EMBL GEMs Prevotella bivia DSM 20514: genome-scale metabolic model of Prevotella bivia DSM 20514
Built automatically with CarveMe from the RefSeq genome (Machado et al. 2018, PMID 30192979).

The model has 1244 reactions, 929 metabolites and 401 genes. Metabolites by compartment: cytosol 628, periplasm 165, extracellular space 136.
The model file names no subsystems; reactions are grouped by the subsystem or pathway that their identifiers have in BiGG, VMH, KEGG or MetaCyc, so a group may be only a fragment of its pathway.

Subsystems (reactions, genes):
- Exchange and demand reactions: 135, 0
- Cell Envelope Biosynthesis: 121, 27
- Glycerophospholipid metabolism: 106, 8
- Transport, Inner Membrane: 104, 20
- Nucleotide Salvage Pathway: 91, 40
- Cofactor and Prosthetic Group Biosynthesis: 80, 65
- Transport, Outer Membrane Porin: 61, 3
- Alternate Carbon Metabolism: 45, 34
- Transport: 43, 23
- Transport, extracellular: 38, 12
- Inorganic Ion Transport and Metabolism: 25, 10
- Membrane Lipid Metabolism: 22, 5
- Purine and Pyrimidine Biosynthesis: 22, 22
- Glycolysis / Gluconeogenesis: 17, 23
- Methionine Metabolism: 16, 7
- Lipopolysaccharide Biosynthesis / Recycling: 16, 17
- Folate Metabolism: 15, 13
- Tyrosine, Tryptophan, and Phenylalanine Metabolism: 15, 13
- Transport, Outer Membrane: 13, 3
- Oxidative Phosphorylation: 13, 11
- Murein Biosynthesis: 11, 6
- Pentose phosphate pathway: 10, 6
- Citric Acid Cycle: 9, 10
- Murein Recycling: 9, 8
- Reactions with no subsystem: 9, 6
- Glycine and Serine Metabolism: 9, 9
- Membrane Metabolism: 9, 0
- Cysteine Metabolism: 8, 9
- Alanine and Aspartate Metabolism: 8, 7
- Threonine and Lysine Metabolism: 7, 6
- Nitrogen metabolism: 6, 3
- Histidine metabolism: 6, 4
- NAD Metabolism: 6, 6
- Arginine and proline metabolism: 5, 5
- Fatty Acid Metabolism: 5, 0
- Glutamate metabolism: 5, 5
- Vitamins and Cofactor Biosynthesis: 5, 2
- Tyrosine metabolism: 4, 1
- Pyruvate metabolism: 4, 6
- Lysine biosynthesis: 4, 1
- Nucleotide Metabolism: 4, 4
- Amino Acid Metabolism: 4, 5
- Pyrimidine metabolism: 4, 4
- Central Metabolism: 4, 5
- Riboflavin metabolism: 3, 3
- Starch metabolism: 3, 2
- Butanoate metabolism: 3, 2
- 4 hydroxyphenylacetate catabolism: 3, 2
- Galactose metabolism: 3, 0
- Glycine, serine, alanine, and threonine metabolism: 3, 2
- Valine, leucine, and isoleucine metabolism: 3, 2
- Anaplerotic Reactions: 3, 2
- PHAs Metabolism: 2, 0
- Lipids: 2, 1
- Fatty Acid Degradation: 2, 1
- Nucleotides and nucleic acids: 2, 2
- Purine metabolism: 2, 1
- ATP-driven transport: 2, 0
- Aromatic Compound degradation: 2, 0
- Folate biosynthesis: 2, 1
- Polyprenyl Metabolism: 2, 1
- Methylglyoxal Metabolism: 2, 2
- Energy Metabolism: 2, 2
- Fructose and mannose metabolism: 2, 1
- Biomass and maintenance functions: 2, 4
- TCA cycle: 2, 1
- Gluconeogenesis: 2, 0
- Pentose and glucuronate interconversions: 2, 0
- Ubiquinone and other terpenoid-quinone biosynthesis: 1, 1
- Benzoate degradation: 1, 0
- Aminosugars metabolism: 1, 0
- Nucleotides: 1, 1
- Coenzymes and prosthetic groups: 1, 1
- IMP Biosynthesis: 1, 1
- Phenylacetyl-CoA pathway: 1, 0
- Fatty acid activation: 1, 1
- Fatty acid synthesis: 1, 0
- Respiratory chain: 1, 2
- Glycine, serine and threonine metabolism: 1, 4
- One carbon pool by folate: 1, 1
- Glycerolipid metabolism: 1, 0
- Glyoxylate Metabolism: 1, 1
- Glycogen Metabolism: 1, 1
- Calvin cycle/Pentose phosphate pathway: 1, 0
- Glutathione metabolism: 1, 3
- Nitrite metabolism: 1, 1
- Amino acids and related molecules: 1, 1
- Nicotinate and nicotinamide metabolism: 1, 1
- Nitrate Reduction Pathway: 1, 0
- Valine, leucine and isoleucine degradation: 1, 0
- Phenylalanine metabolism: 1, 0
- Propanoate metabolism: 1, 1
- Vitamin B6 metabolism: 1, 0
- Secondary transporters: 1, 1
- Cofactor Metabolism: 1, 0
- Glycogen and sucrose metabolism: 1, 1
- Glyoxylate and dicarboxylate metabolism: 1, 0
- Oxidoreduction of electron transfer metabolites: 1, 0
- FUM transport: 1, 1
- Lipopolysaccharide biosynthesis: 1, 1
- Cofactor and Prosthetic Group Metabolism: 1, 3
- Sulfur metabolism: 1, 0
- Aromatic Compounds Degradation, Toluene Pathway: 1, 0

Biomass reaction Biomass reaction: 0.000215957 10-Formyltetrahydrofolate + 0.497466 L-Alanine + 0.000215957 S-Adenosyl-L-methionine + 0.286451 L-Arginine + 0.233442 L-Asparagine + 0.233442 L-Aspartate + 52.4155 ATP + 0.00504062 Calcium + 0.00504062 Chloride + 0.000557809 Coenzyme A + 9.68419e-05 Co2+ + 0.129292 CTP + 0.000686609 Cu2+ + 0.0886878 L-Cysteine + 0.0253397 DATP + 0.0261638 DCTP + 0.0261638 DGTP + 0.0253397 DTTP + 0.000215957 Flavin adenine dinucleotide oxidized + 0.00650293 Fe2+ + 0.00756142 Fe3+ + 0.254849 L-Glutamine + 0.254849 L-Glutamate + 0.59329 Glycine + 0.208303 GTP + 47.0666 H2O + 0.0917461 L-Histidine + 0.281354 L-Isoleucine + 0.189029 Potassium + 0.436303 L-Leucine + 0.332324 L-Lysine + 0.148832 L-Methionine + 0.00840103 Magnesium + 0.000215957 5,10-Methylenetetrahydrofolate + 0.000669178 Mn2+ + 9.68419e-05 Menaquinol 8 + 0.00177318 Nicotinamide adenine dinucleotide + 0.000432883 Nicotinamide adenine dinucleotide phosphate + 0.179414 L-Phenylalanine + 0.214074 L-Proline + 0.000215957 Pyridoxal 5'-phosphate + 0.000215957 Riboflavin + 0.208977 L-Serine + 0.004201 Sulfate + 0.000215957 5,6,7,8-Tetrahydrofolate + 0.000215957 Thiamine diphosphate + 0.245675 L-Threonine + 0.0550478 L-Tryptophan + 0.133541 L-Tyrosine + 0.0968419 Undecaprenyl-diphospho-N-acetylmuramoyl-(N-acetylglucosamine)-L-ala-D-glu-meso-2,6-diaminopimeloyl-D-ala-D-ala + 0.139553 UTP + 0.409798 L-Valine + 0.000330231 Zinc => 52.2462 ADP + 52.2462 H+ + 52.242 Phosphate + 0.749462 Diphosphate